KBase model GCF_000024085.1: genome-scale metabolic model of Kangiella koreensis DSM 16069

The model has 943 reactions, 919 metabolites and 597 genes. Metabolites by compartment: cytosol 875, extracellular space 44.
The model file names no subsystems; reactions are grouped by the subsystem or pathway that their identifiers have in BiGG, VMH, KEGG or MetaCyc, so a group may be only a fragment of its pathway.

Subsystems (reactions, genes):
- Reactions with no subsystem: 214, 176
- Glycerophospholipid metabolism: 62, 20
- Purine metabolism: 46, 31
- Exchange and demand reactions: 46, 0
- Transport: 38, 24
- Pyrimidine metabolism: 34, 29
- Arginine and proline metabolism: 24, 18
- Porphyrin and chlorophyll metabolism: 21, 13
- Fatty acid biosynthesis: 20, 13
- Glycine, serine and threonine metabolism: 19, 21
- Valine, leucine and isoleucine degradation: 18, 16
- Fatty acid elongation: 18, 6
- Phenylalanine, tyrosine and tryptophan biosynthesis: 18, 17
- Lipopolysaccharide biosynthesis: 18, 12
- Histidine metabolism: 15, 14
- Ubiquinone and other terpenoid-quinone biosynthesis: 15, 12
- Alanine, aspartate and glutamate metabolism: 14, 15
- Folate biosynthesis: 13, 10
- Glycolysis / Gluconeogenesis: 13, 14
- Cysteine and methionine metabolism: 12, 15
- Terpenoid backbone biosynthesis: 12, 8
- Citrate cycle (TCA cycle): 11, 11
- Nicotinate and nicotinamide metabolism: 10, 7
- Lysine biosynthesis: 10, 9
- Lipopolysaccharide Biosynthesis / Recycling: 10, 0
- Pantothenate and CoA biosynthesis: 9, 7
- Riboflavin metabolism: 9, 6
- Propanoate metabolism: 8, 8
- Peptidoglycan biosynthesis: 7, 4
- One carbon pool by folate: 7, 5
- Amino sugar and nucleotide sugar metabolism: 7, 5
- Fatty Acid Degradation: 7, 10
- Glutathione metabolism: 6, 13
- Vitamin B6 metabolism: 6, 5
- Thiamine metabolism: 6, 5
- Pyruvate metabolism: 6, 8
- Pentose phosphate pathway: 6, 7
- Cofactor and Prosthetic Group Biosynthesis: 5, 6
- Oxidative Phosphorylation: 5, 13
- Lysine degradation: 5, 7
- Tryptophan metabolism: 5, 4
- Inorganic Ion Transport and Metabolism: 5, 7
- Streptomycin biosynthesis: 5, 2
- Phenylalanine metabolism: 4, 8
- Sulfur metabolism: 4, 4
- Glyoxylate and dicarboxylate metabolism: 4, 3
- Valine, leucine and isoleucine biosynthesis: 4, 4
- Transport, extracellular: 3, 2
- Transport, Inner Membrane: 3, 2
- Nitrogen metabolism: 3, 3
- Carbon fixation in photosynthetic organisms: 3, 3
- D-Alanine metabolism: 3, 2
- beta-Alanine metabolism: 3, 4
- Fructose and mannose metabolism: 3, 2
- D-Glutamine and D-glutamate metabolism: 3, 3
- Biotin metabolism: 3, 3
- Cysteine Metabolism: 2, 4
- Transport, Vacuolar: 2, 1
- Inositol phosphate metabolism: 2, 1
- superpathway of chorismate metabolism: 2, 1
- Citric Acid Cycle: 2, 4
- Lipid A-core biosynthesis (E. coli K-12): 2, 1
- adenosylcobalamin biosynthesis II (aerobic): 2, 1
- Synthesis and degradation of ketone bodies: 2, 3
- long-chain fatty acid activation: 2, 3
- superpathway of (Kdo)2-lipid A biosynthesis: 1, 1
- (aminomethyl)phosphonate degradation: 1, 1
- Methionine Metabolism: 1, 1
- Taurine and hypotaurine metabolism: 1, 1
- Purine and Pyrimidine Biosynthesis: 1, 1
- Cyanoamino acid metabolism: 1, 2
- Teichoic acid biosynthesis: 1, 1
- superpathway of phospholipid biosynthesis I (bacteria): 1, 3
- Peptidoglycan Metabolism: 1, 1
- superoxide radicals degradation: 1, 1
- Tyrosine metabolism: 1, 1
- Methane metabolism: 1, 1
- Oxidoreduction of electron transfer metabolites: 1, 17
- rubber biosynthesis: 1, 1
- Lipids: 1, 2
- ATP biosynthesis: 1, 6
- Butanoate metabolism: 1, 3
- ophiobolin F biosynthesis: 1, 1
- enterobacterial common antigen biosynthesis: 1, 2
- aerobic respiration I (cytochrome c): 1, 4
- Quinone Biosynthesis: 1, 1
- pyruvate fermentation to hexanol (engineered): 1, 2
- Methionine and cysteine metabolism: 1, 1
- Valine, leucine, and isoleucine metabolism: 1, 2
- Carbon fixation pathways in prokaryotes: 1, 4
- Glycerolipid metabolism: 1, 2
- superpathway of cytosolic glycolysis (plants), pyruvate dehydrogenase and TCA cycle: 1, 2
- Channel-type facilitator: 1, 2
- Nucleotide Metabolism: 1, 1
- superpathway of histidine, purine, and pyrimidine biosynthesis: 1, 1
- Transport, Outer Membrane Porin: 1, 3
- superpathway of purine nucleotides de novo biosynthesis II: 1, 1
- Fatty acid activation: 1, 3
- Biosynthesis of vancomycin group antibiotics: 1, 0
- L-lysine biosynthesis I: 1, 0
- Aminobenzoate degradation: 1, 0
- Fatty acid synthesis: 1, 0

Biomass reaction GramNegativeBiomass auto biomass: 35.5403 H2O + 40.1102 ATP + 0.00309647 NAD + 0.00309647 NADP + 0.00309647 CoA + 0.00309647 FAD + 0.00309647 Pyridoxal phosphate + 0.00309647 S-Adenosyl-L-methionine + 0.219088 L-Glutamate + 0.00309647 Heme + 0.00309647 Mn2+ + 0.50987 Glycine + 0.00309647 Zn2+ + 0.427934 L-Alanine + 0.135407 GTP + 0.285438 L-Lysine + 0.200831 L-Aspartate + 0.00309647 GSH + 0.00309647 Sulfate + 0.246697 L-Arginine + 0.0841036 CTP + 0.219088 L-Glutamine + 0.179456 L-Serine + 0.00309647 TPP + 0.00309647 Cu2+ + 0.127801 L-Methionine + 0.0908319 UTP + 0.00309647 Ca2+ + 0.0472019 L-Tryptophan + 0.154519 L-Phenylalanine + 0.120677 L-Tyrosine + 0.0761465 L-Cysteine + 0.00309647 Tetrahydrofolate + 0.00309647 Cl- + 0.375389 L-Leucine + 0.0180405 dATP + 0.00309647 Putrescine + 0.0792636 L-Histidine + 0.184355 L-Proline + 0.200831 L-Asparagine + 0.00309647 Co2+ + 0.352233 L-Valine + 0.211073 L-Threonine + 0.00309647 Calomide + 0.00309647 10-Formyltetrahydrofolate + 0.00309647 K+ + 0.00309647 Riboflavin + 0.014003 dGTP + 0.00309647 Mg + 0.00309647 Spermidine + 0.241799 L-Isoleucine + 0.00309647 5-Methyltetrahydrofolate + 0.014003 dCTP + 0.0180405 TTP + 0.00309647 Siroheme + 0.0250106 Bactoprenyl diphosphate + 0.00309647 Fe2+ + 0.00309647 fe3 + 0.00309647 ACP + 0.00309647 2-Demethylmenaquinone 8 + 0.0250106 core oligosaccharide lipid A + 0.00309647 Menaquinone 8 + 0.010648 phosphatidylethanolamine dioctadecanoyl + 0.010648 Phosphatidylglycerol dioctadecanoyl + 0.00309647 Ubiquinone-8 + 0.0250106 Peptidoglycan polymer (n subunits) + 0.010648 Diisoheptadecanoylphosphatidylethanolamine + 0.010648 Dianteisoheptadecanoylphosphatidylethanolamine + 0.010648 Diisoheptadecanoylphosphatidylglycerol + 0.010648 Dianteisoheptadecanoylphosphatidylglycerol + 0.010648 Stearoylcardiolipin (B. subtilis) + 0.010648 Isoheptadecanoylcardiolipin (B. subtilis) + 0.010648 Anteisoheptadecanoylcardiolipin (B. subtilis) + Protein biosynthesis + DNA replication + RNA transcription => 40 ADP + 39.9969 Phosphate + 0.484605 PPi + 40 H+ + 0.00309647 Dimethylbenzimidazole + 0.00309647 Cobinamide + Biomass + 0.00309647 apo-ACP + 0.0250106 Peptidoglycan polymer (n-1 subunits)